One subsystem of Lactobacillus reuteri strain IRT (Tjmoutinho/Lactobacillus), a genome-scale metabolic model of Limosilactobacillus reuteri: 12 reactions and 14 genes.
The model file names no subsystems; reactions are grouped by the subsystem or pathway that their identifiers have in BiGG, VMH, KEGG or MetaCyc, so a group may be only a fragment of its pathway.

- ATP + L-Aspartate ⇌ ADP + 4-Phospho-L-aspartate in the cytosol. ATP:L-aspartate 4-phosphotransferase (EC 2.7.2.4), encoded by 1598_.SBML_DOT__peg_._648.
- NADPH + H+ + 4-Phospho-L-aspartate → NADP + Phosphate + L-Aspartate4-semialdehyde in the cytosol. L-Aspartate-4-semialdehyde:NADP+ oxidoreductase (phosphorylating) (EC 1.2.1.11), encoded by 1598_.SBML_DOT__peg_._655 or 1598_.SBML_DOT__peg_._655.
- ATP + Glycerate ⇌ ADP + H+ + 3-Phosphoglycerate in the cytosol. ATP:(R)-glycerate 3-phosphotransferase (EC 2.7.1.31), encoded by 1598_.SBML_DOT__peg_._659.
- NADP + Choline ⇌ NADPH + H+ + Betaine aldehyde in the cytosol. rxn12191 (EC 1.1.1.-, 1.1.1.1), encoded by 1598_.SBML_DOT__peg_._1528 or 1598_.SBML_DOT__peg_._1567 or 1598_.SBML_DOT__peg_._1625 or 1598_.SBML_DOT__peg_._336.
- NAD + Choline ⇌ NADH + H+ + Betaine aldehyde in the cytosol. choline dehydrogenase (EC 1.1.1.1), encoded by 1598_.SBML_DOT__peg_._1528 or 1598_.SBML_DOT__peg_._1567 or 1598_.SBML_DOT__peg_._1625 or 1598_.SBML_DOT__peg_._336.
- H2O + Cystathionine → NH3 + L-Cysteine + 2-Oxobutyrate in the cytosol. L-cystathionine cysteine-lyase (deaminating; 2-oxobutanoate-forming) (EC 4.4.1.1), encoded by 1598_.SBML_DOT__peg_._306.
- L-Serine + H+ + H2S ⇌ H2O + L-Cysteine in the cytosol. L-serine hydro-lyase (adding hydrogen sulfide, L-cysteine-forming) (EC 4.2.1.22), encoded by 1598_.SBML_DOT__peg_._1586.
- Glycine + Acetaldehyde → L-Threonine in the cytosol. L-threonine acetaldehyde-lyase (glycine-forming) (EC 4.1.2.5), no gene assigned.
- L-Serine → NH3 + Pyruvate in the cytosol. L-serine ammonia-lyase (EC 4.2.1.13, 4.3.1.17, 4.3.1.19), encoded by 1598_.SBML_DOT__peg_._1154 and 1598_.SBML_DOT__peg_._1155.
- H2O + Glycine + 5-10-Methylenetetrahydrofolate ⇌ L-Serine + Tetrahydrofolate in the cytosol. 5,10-Methylenetetrahydrofolate:glycine hydroxymethyltransferase (EC 2.1.2.1), encoded by 1598_.SBML_DOT__peg_._489.
- L-Serine + Indoleglycerol phosphate → H2O + L-Tryptophan + Glyceraldehyde3-phosphate in the cytosol. L-serine hydro-lyase [adding 1-C-(indol-3-yl)glycerol 3-phosphate; L-tryptophan and glyceraldehyde-3-phosphate-forming] (EC 4.2.1.20), encoded by 1598_.SBML_DOT__peg_._1740.
- Tetrahydrofolate + S-Aminomethyldihydrolipoylprotein → NH3 + 5-10-Methylenetetrahydrofolate + Dihydrolipolprotein in the cytosol. S-aminomethyldihydrolipoylprotein:(6S)-tetrahydrofolate aminomethyltransferase (ammonia-forming) (EC 2.1.2.10), encoded by 1598_.SBML_DOT__peg_._151.

Subsystem: Glycine, serine and threonine metabolism